Miscellaneous in Homo sapiens
Subsystem of model_modified (SysBioChalmers/EnzymeConstrained_humanModels), a genome-scale metabolic model of Homo sapiens. It holds 39 reactions and 37 genes.

- CO2 + H2O => H+ + HCO3- in the cytosol. HMR_3955 (EC 4.2.1.1), encoded by CA12 or CA2 or CA9 or NAE1 or CA5B or CA13.
- 2 H2O2 => 2 H2O + O2 in the peroxisome. HMR_3984 (EC 1.11.1.6), encoded by CAT or ABTB2. PMID 12054464, 1657986.
- H2O2 + methanol => formaldehyde + 2 H2O in the cytosol. HMR_4201 (EC 1.11.1.6, 1.11.1.7), encoded by PRDX6 or CAT. PMID 12054464.
- methanol + NAD+ => formaldehyde + H+ + NADH in the cytosol. HMR_4202 (EC 1.1.1.244), encoded by ADHFE1 or PTGR3 or ADH5.
- H2O + triphosphate => H+ + Pi + PPi in the cytosol. HMR_5363 (EC 3.6.1.25), no gene assigned. PMID 11278456.
- CO2 + H2O <=> carbonate in the cytosol. HMR_5406 (EC 4.2.1.1), encoded by CA12 or CA2 or CA9 or NAE1 or CA5B or CA13. PMID 10938543, 11493685, 12713833, 12747791, 14640555, 17259996, 17504134, 17826101, 7011879, 7672338.
- H2O + PPi => H+ + 2 Pi in the nucleus. HMR_7794, encoded by LHPP or PPA2 or PRUNE1 or PPA1.
- H2O + triphosphate => H+ + Pi + PPi in the mitochondria. HMR_8617, no gene assigned.
- CO2 + H2O <=> carbonate in the mitochondria. HMR_8751 (EC 4.2.1.1), encoded by CA5B.
- H2O2 + methanol => formaldehyde + 2 H2O in the lysosome. HMR_8752 (EC 1.11.1.7, 1.11.1.8, 1.11.2.2), encoded by PRDX6.
- H+ + NADPH + ubiquinone => NADP+ + ubiquinol in the cytosol. Thioredoxin (Ubiquinone 10) Reductase (NADPH) (EC 1.8.1.9), encoded by TXNRD1. PMID 12435734, 8577704, 8999974.
- H+ + NADH + ubiquinone => NAD+ + ubiquinol in the cytosol. Thioredoxin (Ubiquinone 10) Reductase (NADH) (EC 1.8.1.9), encoded by TXNRD1. PMID 12435734, 8577704, 8999974.
- H2O + NAD+ + 3,4-dihydroxymandelaldehyde <=> 2 H+ + NADH + 3,4-dihydroxymandelate in the mitochondria. 3, 4-Dihydroxymandelaldehyde:NAD+ Oxidoreductase Tyrosine Metabolism (EC 1.2.1.5), encoded by ALDH3B1 or ALDH1A3. PMID 10424772, 11958479, 3466164.
- H2O + NADP+ + 3,4-dihydroxymandelaldehyde => 2 H+ + NADPH + 3,4-dihydroxymandelate in the mitochondria. 3, 4-Dihydroxymandelaldehyde:NADP+ Oxidoreductase Tyrosine Metabolism (EC 1.2.1.5), encoded by ALDH3B1 or ALDH1A3. PMID 11790142, 12604221.
- H2O + NAD+ + 3-methoxy-4-hydroxyphenylacetaldehyde <=> 2 H+ + NADH + homovanillate in the mitochondria. 3-Methoxy-4-Hydroxyphenylacetaldehyde:NAD+ Oxidoreductase Tyrosine Metabolism (EC 1.2.1.5), encoded by ALDH3B1 or ALDH1A3. PMID 17379813, 18621017.
- H2O + NADP+ + 3-methoxy-4-hydroxyphenylacetaldehyde => 2 H+ + NADPH + homovanillate in the mitochondria. 3-Methoxy-4-Hydroxyphenylacetaldehyde:NADP+ Oxidoreductase Tyrosine Metabolism (EC 1.2.1.5), encoded by ALDH3B1 or ALDH1A3. PMID 1898068.
- H2O + NAD+ + 3-methoxy-4-hydroxyphenylglycolaldehyde <=> 2 H+ + NADH + vanillylmandelate in the mitochondria. 3-Methoxy-4-Hydroxyphenylglycolaldehyde:NAD+ Oxidoreductase Tyrosine Metabolism (EC 1.2.1.5), encoded by ALDH3B1 or ALDH1A3. PMID 17379813, 18621017.
- H2O + NADP+ + 3-methoxy-4-hydroxyphenylglycolaldehyde => 2 H+ + NADPH + vanillylmandelate in the mitochondria. 3-Methoxy-4-Hydroxyphenylglycolaldehyde:NADP+ Oxidoreductase Tyrosine Metabolism (EC 1.2.1.5), encoded by ALDH3B1 or ALDH1A3. PMID 17379813, 18621017.
- 4 H+ + uroporphyrinogen I <=> 4 CO2 + coproporphyrinogen I in the extracellular. Uroporphyrinogen I Carboxy-Lyase (EC 4.1.1.37), encoded by UROD. PMID 17360334.
- 3 H+ + NADP+ + 3-keto-4-methylzymosterol <=> NADPH + 4alpha-methylzymosterol in the endoplasmic reticulum. Hydroxysteroid (17-Beta) Dehydrogenase 7 (EC 1.1.1.270), encoded by HSD17B7. PMID 10544267, 12732193, 12829805.
- cholesterol + (2E)-hexadecenoyl-CoA => cholesterol-ester-palmn + CoA in the endoplasmic reticulum. Sterol O-Acyltransferase (EC 2.3.1.26), encoded by SOAT1. PMID 2760547, 7822296, 9242919.
- sn-glycerol-3-phosphate + (2E)-hexadecenoyl-CoA => 1-acylglycerol-3P-palmn + CoA in the cytosol. Glycerol-3-Phosphate 1-O-Acyltransferase (EC 2.3.1.15), encoded by GPAT3 or GPAT4. PMID 12573444, 17170135, 17389595.
- H2O + GM1 => galactose + GM2 in the extracellular. D-Galactosyl-N-Acetyl-D-Galactosaminyl- (N-Acetylneuraminyl)-D- Galactosyl-D-Glucosylceramide Galactohydrolase (EC 3.2.1.23), encoded by GLB1. PMID 12133002, 4475632, 5810070.
- butyryl-CoA + ubiquinone => crotonyl-CoA + ubiquinol in the mitochondria. Acyl-CoA Oxidase (EC 1.3.3.6), encoded by ACOX3 or ACOX1. PMID 17603022, 1774065, 3597357, 6240978, 7876265.
- H2O + 2,3-cyclic-UMP <=> H+ + 3-UMP in the extracellular. 2',3'-Cyclic-Nucleotide 3'-Phosphodiesterase (EC 3.1.4.37), encoded by CNP. PMID 12225906.
- 2 ferricytochrome B5 + NADH => 2 ferrocytochrome B5 + H+ + NAD+ in the cytosol. NADH:Ferricytochrome-B5 Oxidoreductase (EC 1.6.2.2), encoded by CYB5R3 or CYB5R1. PMID 2500149, 6841358, 7294831, 8143727.
- 2 ferrocytochrome B5 + 2 H+ + O2 + palmitoyl-CoA => 2 ferricytochrome B5 + 2 H2O + palmitoleoyl-CoA in the cytosol. Steroyl Coenzyme A, Hydrogen-Donor:Oxygen Oxidoreductase Polyunsaturated Fatty Acid Biosynthesis (EC 1.14.19.1), encoded by SCD. PMID 15907797, 17530838, 18286258.
- 2 ferrocytochrome B5 + 2 H+ + O2 + stearoyl-CoA => 2 ferricytochrome B5 + 2 H2O + oleoyl-CoA in the cytosol. Steroyl Coenzyme A, Hydrogen-Donor:Oxygen Oxidoreductase Polyunsaturated Fatty Acid Biosynthesis (EC 1.14.19.1), encoded by SCD. PMID 15907797, 17530838, 18286258.
- dADP + H2O + mitooxidized thioredoxin => ADP + thioredoxin in the mitochondria. 2-Deoxyuridine 5-Diphosphate:Oxidized-Thioredoxin 2-Oxidoreductase (EC 1.17.4.1), encoded by (TXN2 or TXN) and RRM2B and RRM1 and RRM2. PMID 5553404, 5671058.
- NADP+ + thioredoxin => H+ + mitooxidized thioredoxin + NADPH in the mitochondria. NADPH:Oxidized-Thioredoxin Oxidoreductase (EC 1.8.1.9), encoded by TXNRD2 or TXNRD1. PMID 5553404, 5671058.
- dGDP + H2O + mitooxidized thioredoxin => GDP + thioredoxin in the mitochondria. 2-Deoxyuridine 5-Diphosphate:Oxidized-Thioredoxin 2-Oxidoreductase (EC 1.17.4.1), encoded by (TXN2 or TXN) and RRM2B and RRM1 and RRM2. PMID 5553404, 5671058.
Boundary reactions, extracellular, both ways: 5-S-glutathionyl-L-dopa; Galactosyl Glucosyl Ceramide; GA1; Ganglioside Gm1; N-Acetyl-Beta-D-Galactosaminyl-(1->4)-[Alpha-N-Acetylneuraminosyl-(2->3)]-Beta-D-Galactosyl-Beta-D-Glucosyl-(1<->1)-Ceramide Anion; GM1b; GD1b; GT1b.